Tryptophan metabolism in Streptococcus pneumoniae GA17971
Subsystem of AGORA2 Streptococcus pneumoniae GA17971, a genome-scale metabolic model of Streptococcus pneumoniae GA17971, version 2.01. It holds 8 reactions and 11 genes.

- chorismate + L-glutamine => anthranilate + L-glutamate + H+ + Pyruvate in the cytosol. anthranilate synthase (EC 4.1.3.27), encoded by 760793.3.1825_2.peg or 760793.3.1826_1.peg.
- anthranilate + 5-Phospho-alpha-D-ribose 1-diphosphate => Diphosphate + N-(5-Phospho-D-ribosyl)anthranilate in the cytosol. anthranilate phosphoribosyltransferase (EC 2.4.2.18), encoded by 760793.3.1824_5.peg.
- N-(5-Phospho-D-ribosyl)anthranilate <=> 1-(2-Carboxyphenylamino)-1-deoxy-D-ribulose 5-phosphate in the cytosol. phosphoribosylanthranilate isomerase (EC 5.3.1.24), encoded by 760793.3.1822_6.peg.
- 1-(2-Carboxyphenylamino)-1-deoxy-D-ribulose 5-phosphate + H+ => C-(3-Indolyl)-glycerol 3-phosphate + CO2 + H2O in the cytosol. indole-3-glycerol-phosphate synthase (EC 4.1.1.48), encoded by 760793.3.1823_9.peg.
- C-(3-Indolyl)-glycerol 3-phosphate + L-serine => Glyceraldehyde 3-phosphate + H2O + L-tryptophan in the cytosol. tryptophan synthase (indoleglycerol phosphate) (EC 4.2.1.20), encoded by 760793.3.1820_10.peg or 760793.3.1821_11.peg.
- C-(3-Indolyl)-glycerol 3-phosphate <=> Glyceraldehyde 3-phosphate + Indole in the cytosol. (1S,2R)-1-C-(indol-3-yl)glycerol 3-phosphate (EC 4.2.1.20), encoded by SPAR52_RS12320 and SPAR52_RS12325.
- Indole + L-serine => H2O + L-tryptophan in the cytosol. tryptophan synthase (indole) (EC 4.2.1.122, 4.2.1.20), encoded by SPAR52_RS12325 and SPAR52_RS12320.
- chorismate + Ammonium => anthranilate + H2O + H+ + Pyruvate in the cytosol. anthranilate synthase 2 (EC 4.1.3.27), encoded by SPAR52_RS12350 and SPAR52_RS12345.